Nucleotide interconversion in Bacillus amyloliquefaciens Y2
Subsystem of AGORA2 Bacillus amyloliquefaciens Y2, a genome-scale metabolic model of Bacillus amyloliquefaciens Y2, version 2.01. It holds 55 reactions and 35 genes.

1. 2,3-Cyclic UMP 3-nucleotidohydrolase (23PDE2), EC 3.1.4.16
   2,3-cyclic UMP(1-) + Water -> 3-UMP(2-) + proton  (cytosol)
   Genes: MUS_RS03900

2. 2,3-Cyclic CMP 3-nucleotidohydrolase (23PDE4), EC 3.1.4.16
   2,3-Cyclic CMP + Water -> 3-cmp + proton  (cytosol)
   Genes: MUS_RS03900

3. 2,3-Cyclic AMP 3-nucleotidohydrolase (23PDE7), EC 3.1.4.16
   2,3-Cyclic AMP + Water -> 3-AMP(2-) + proton  (cytosol)
   Genes: MUS_RS03900

4. 2,3-Cyclic GMP 3-nucleotidohydrolase (23PDE9), EC 3.1.4.16
   2,3-Cyclic GMP + Water -> 3-GMP + proton  (cytosol)
   Genes: MUS_RS03900

5. adenylate kinase (Inorganic triphosphate) (ADK2), EC 2.7.4.3
   AMP + triphosphate(5-) <-> ADP + Diphosphate  (cytosol)

6. Adenylate Cyclase (ADNCYC), EC 4.6.1.1
   ATP -> 3,5-cyclic AMP(1-) + Diphosphate  (cytosol)
   Genes: MUS_RS05750 or MUS_RS05750

7. ADPribose Diphosphatase (ADPRDP), EC 3.6.1.13
   ADPribose + Water -> AMP + 2 proton + alpha-D-Ribose 5-phosphate  (cytosol)
   Genes: MUS_RS12270

8. 3, 5-Bisphosphate Nucleotidase (BPNT), EC 3.1.3.7, 3.1.3.97
   Water + adenosine 3,5-bismonophosphate(4-) -> AMP + hydrogenphosphate  (cytosol)

9. ATPcytidine 5-Phosphotransferase (CYTDK1), EC 2.7.1.213, 2.7.1.48
   ATP + Cytidine -> ADP + CMP + proton  (cytosol)
   Genes: MUS_RS13890

10. cytidine kinase (GTP) (CYTDK2), EC 2.7.1.213, 2.7.1.48
   Cytidine + GTP -> CMP + GDP + proton  (cytosol)
   Genes: MUS_RS13890

11. Cytidylate Kinase (CMP) (CYTK1), EC 2.7.4.14, 2.7.4.25
   ATP + CMP <-> ADP + CDP  (cytosol)
   Genes: MUS_RS11930

12. Nucleoside-Diphosphate Kinase (ATP:CDP) (NDPK3), EC 2.7.4.6
   ATP + CDP <-> ADP + CTP  (cytosol)
   Genes: MUS_RS11855

13. Ribonucleoside-Diphosphate Reductase (CDP) (RNDR3), EC 1.17.4.1
   CDP + Reduced thioredoxin -> dCDP + Water + Oxidized thioredoxin  (cytosol)
   Genes: (MUS_RS09735 or MUS_RS08920) and (MUS_RS08925 or MUS_RS09745) and (MUS_RS09730 or MUS_RS08915)

14. Cytidylate Kinase (dCMP) (CYTK2), EC 2.7.4.13, 2.7.4.14, 2.7.4.25
   ATP + dCMP <-> ADP + dCDP  (cytosol)
   Genes: MUS_RS11930

15. Nucleoside-Diphosphate Kinase (ATP:dCDP) (NDPK7), EC 2.7.4.6
   ATP + dCDP <-> ADP + dCTP  (cytosol)
   Genes: MUS_RS11855

16. Deoxyuridine Kinase (ATP:Deoxyuridine) (DURIK1), EC 2.7.1.145, 2.7.1.21
   ATP + Deoxyuridine -> ADP + dUMP + proton  (cytosol)
   Genes: MUS_RS18855

17. Thymidylate Synthase (TMDS), EC 2.1.1.45
   dUMP + 5,10-Methylenetetrahydrofolate -> 7,8-Dihydrofolate + dTMP  (cytosol)
   Genes: MUS_RS09785 or MUS_RS11155 or MUS_RS02720

18. DTMP Kinase (DTMPK), EC 2.7.4.12, 2.7.4.13, 2.7.4.9
   ATP + dTMP -> ADP + dTDP  (cytosol)
   Genes: MUS_RS00180

19. Nucleoside-Diphosphate Kinase (ATP:dTDP) (NDPK4), EC 2.7.4.6
   ATP + dTDP <-> ADP + dTTP  (cytosol)
   Genes: MUS_RS11855

20. Deoxyuridine Phosphorylase (DURIPP), EC 2.4.2.1, 2.4.2.2, 2.4.2.3, 2.4.2.4
   Deoxyuridine + hydrogenphosphate <-> 2-Deoxy-D-ribose 1-phosphate + uracil  (cytosol)
   Genes: (MUS_RS12200 or MUS_RS01090) or MUS_RS19960

21. Nucleoside-Diphosphate Kinase (ATP:GDP) (NDPK1), EC 2.7.4.6
   ATP + GDP <-> ADP + GTP  (cytosol)
   Genes: MUS_RS11855

22. Nucleoside-Diphosphate Kinase (ATP:UDP) (NDPK2), EC 2.7.4.6
   ATP + UDP <-> ADP + UTP  (cytosol)
   Genes: MUS_RS11855

23. CTP Synthase (NH3) (CTPS1), EC 6.3.4.2
   ATP + Ammonium + UTP -> ADP + CTP + 2 proton + hydrogenphosphate  (cytosol)
   Genes: MUS_RS18900

24. UTPcytidine 5-phosphotransferase (CYTDK4), EC 2.7.1.48
   Cytidine + UTP -> CMP + proton + UDP  (cytosol)
   Genes: MUS_RS13890

25. 5-Nucleotidase (AMP) (NTD7), EC 3.1.3.5
   AMP + Water -> Adenosine + hydrogenphosphate  (cytosol)
   Genes: MUS_RS03900 or MUS_RS04660

26. Purine-Nucleoside Phosphorylase (Adenosine) (PUNP1), EC 2.4.2.1
   Adenosine + hydrogenphosphate <-> Adenine + alpha-D-Ribose 1-phosphate  (cytosol)
   Genes: MUS_RS12200 or MUS_RS01090

27. adenine deaminase (ADD), EC 3.5.4.2
   Adenine + Water + proton -> Hypoxanthine + Ammonium  (cytosol)
   Genes: MUS_RS03370 or MUS_RS07235

28. hypoxanthine dehydrogenase (HXAND), EC 1.17.1.4
   Water + Hypoxanthine + Nicotinamide adenine dinucleotide -> proton + Nicotinamide adenine dinucleotide - reduced + Xanthine  (cytosol)
   Genes: MUS_RS20260 or MUS_RS20255 or MUS_RS20250

29. Purine-Nucleoside Phosphorylase (Xanthosine) (PUNP7), EC 2.4.2.-, 2.4.2.1
   hydrogenphosphate + xanthosine <-> alpha-D-Ribose 1-phosphate + Xanthine  (cytosol)
   Genes: MUS_RS12200 or MUS_RS01090

30. Ribonucleoside-Diphosphate Reductase (ADP) (RNDR1), EC 1.17.4.1
   ADP + Reduced thioredoxin -> dADP + Water + Oxidized thioredoxin  (cytosol)
   Genes: (MUS_RS08925 or MUS_RS09745) and (MUS_RS09735 or MUS_RS08920) and (MUS_RS09730 or MUS_RS08915)

31. guanylate kinase (GMPdATP) (GK2), EC 2.7.4.8
   dATP + GMP <-> dADP + GDP  (cytosol)
   Genes: MUS_RS08050

32. Nucleoside-Diphosphate Kinase (ATP:dADP) (NDPK8), EC 2.7.4.6
   ATP + dADP <-> ADP + dATP  (cytosol)
   Genes: MUS_RS11855

33. Ribonucleoside-Diphosphate Reductase (GDP) (RNDR2), EC 1.17.4.1
   GDP + Reduced thioredoxin -> dGDP + Water + Oxidized thioredoxin  (cytosol)
   Genes: (MUS_RS08920 or MUS_RS09735) and (MUS_RS09745 or MUS_RS08925) and (MUS_RS08915 or MUS_RS09730)

34. adenylate kinase (dGTP) (ADK9)
   AMP + dGTP <-> ADP + dGDP  (cytosol)

35. Deoxyguanylate Kinase (dGMP:ATP) (DGK1), EC 2.7.4.12, 2.7.4.13, 2.7.4.8
   ATP + dGMP <-> ADP + dGDP  (cytosol)
   Genes: MUS_RS08050

36. Nucleoside-Diphosphate Kinase (ATP:dGDP) (NDPK5), EC 2.7.4.6
   ATP + dGDP <-> ADP + dGTP  (cytosol)
   Genes: MUS_RS11855

37. Ribonucleoside-Diphosphate Reductase (UDP) (RNDR4), EC 1.17.4.1
   Reduced thioredoxin + UDP -> dUDP + Water + Oxidized thioredoxin  (cytosol)
   Genes: (MUS_RS09730 or MUS_RS08915) and (MUS_RS09745 or MUS_RS08925) and (MUS_RS09735 or MUS_RS08920)

38. Nucleoside-Diphosphate Kinase (ATP:dUDP) (NDPK6), EC 2.7.4.6
   ATP + dUDP <-> ADP + dUTP  (cytosol)
   Genes: MUS_RS11855

39. Sulfate Adenylyltransferase (SADT), EC 2.7.7.4
   ATP + proton + sulfate -> 5-adenylyl sulfate(2-) + Diphosphate  (cytosol)
   Genes: MUS_RS08000

40. Adenylyl-Sulfate Kinase (ADSK), EC 2.7.1.25
   5-adenylyl sulfate(2-) + ATP -> ADP + proton + Phosphoadenosine phosphosulfate  (cytosol)
   Genes: MUS_RS08005

41. Thymidine Kinase (ATP:Thymidine) (TMDK1), EC 2.7.1.145, 2.7.1.21
   ATP + Thymidine -> ADP + dTMP + proton  (cytosol)
   Genes: MUS_RS18855

42. uridylate kinase (UMP) (URIDK1), EC 2.7.4.22
   ATP + UMP -> ADP + UDP  (cytosol)

43. Adenylosuccinate Synthase (ADSS), EC 6.3.4.4
   L-aspartate + GTP + IMP -> N6-(1,2-Dicarboxyethyl)-AMP + GDP + 2 proton + hydrogenphosphate  (cytosol)
   Genes: MUS_RS20465

44. ITPcytidine 5-phosphotransferase (CYTDK3), EC 2.7.4.14
   Cytidine + ITP(3-) -> CMP + proton + IDP(3-)  (cytosol)
   Genes: MUS_RS11930

45. Nucleoside-Diphosphate Kinase (ATP:IDP) (NDPK9), EC 2.7.4.6
   ATP + IDP(3-) <-> ADP + ITP(3-)  (cytosol)
   Genes: MUS_RS11855

46. Deoxyadenosine Kinase (DADNK), EC 2.7.1.145, 2.7.1.74, 2.7.1.76
   ATP + 2-deoxyadenosine -> ADP + dAMP(2-) + proton  (cytosol)
   Genes: (MUS_RS00095 or MUS_RS00100) and (MUS_RS00095 or MUS_RS00100)

47. 5-Nucleotidase (dAMP) (NTD6), EC 3.1.3.5, 3.1.3.89
   dAMP(2-) + Water -> 2-deoxyadenosine + hydrogenphosphate  (cytosol)
   Genes: MUS_RS04660 or MUS_RS03900

48. Guanylate Kinase (GMP:ATP) (GK1), EC 2.7.4.8
   ATP + GMP <-> ADP + GDP  (cytosol)
   Genes: MUS_RS08050

49. GMP Reductase (GMPR), EC 1.7.1.7
   GMP + 2 proton + Nicotinamide adenine dinucleotide phosphate - reduced -> IMP + Nicotinamide adenine dinucleotide phosphate + Ammonium  (cytosol)
   Genes: MUS_RS16305

50. IMP Dehydrogenase (IMPD), EC 1.1.1.205
   Water + IMP + Nicotinamide adenine dinucleotide -> proton + Nicotinamide adenine dinucleotide - reduced + Xanthosine 5-phosphate  (cytosol)
   Genes: MUS_RS00060

51. GMP Synthase (GMPS2), EC 6.3.5.2
   ATP + L-glutamine + Water + Xanthosine 5-phosphate -> AMP + L-glutamate + GMP + 2 proton + Diphosphate  (cytosol)

52. 5-Nucleotidase (GMP) (NTD9), EC 3.1.3.5
   GMP + Water -> Guanosine + hydrogenphosphate  (cytosol)
   Genes: MUS_RS03900 or MUS_RS04660

53. 5-Nucleotidase (XMP) (NTD10), EC 3.1.3.5
   Water + Xanthosine 5-phosphate -> hydrogenphosphate + xanthosine  (cytosol)
   Genes: MUS_RS03900 or MUS_RS04660

54. 5-Nucleotidase (dGMP) (NTD8), EC 3.1.3.5, 3.1.3.89
   dGMP + Water -> Deoxyguanosine + hydrogenphosphate  (cytosol)
   Genes: MUS_RS04660 or MUS_RS03900

55. ATP:Deoxyguanosine 5-Phosphotransferase (r0456), EC 2.7.1.113
   ATP + Deoxyguanosine -> ADP + dGMP + proton  (cytosol)
   Genes: (MUS_RS00095 or MUS_RS00100) and (MUS_RS00100 or MUS_RS00095)

Genes: MUS_RS03900, MUS_RS03370, MUS_RS07235, MUS_RS05750, MUS_RS12270, MUS_RS08005, MUS_RS20465, MUS_RS18900, MUS_RS13890, MUS_RS11930, MUS_RS00095, MUS_RS00100, MUS_RS08050, MUS_RS00180, MUS_RS18855, MUS_RS12200, MUS_RS01090, MUS_RS19960, MUS_RS16305, MUS_RS20260, MUS_RS20255, MUS_RS20250, MUS_RS00060, MUS_RS11855, MUS_RS04660, MUS_RS08925, MUS_RS09745, MUS_RS09735, MUS_RS08920, MUS_RS09730, MUS_RS08915, MUS_RS08000, MUS_RS09785, MUS_RS11155, MUS_RS02720